A KEGG organism pathway
Organism: Sporosarcina sp. ANT_H38 (Prokaryotes > Bacteria > Bacilli > Sporosarcina)
Genes are placed on KEGG's reference pathway by orthology. The organism may not use every step.
Only part of this genome's gene assignments is listed here.

Reaction sequence 1 (genes listed for only part of it):
1) Acetyl-[acyl-carrier protein] + Malonyl-[acyl-carrier protein] => Acetoacetyl-[acp]. Acetyl-[acyl-carrier protein] + Malonyl-[acyl-carrier protein] <=> Acetoacetyl-[acp] + CO2 + Acyl-carrier protein (R04355, EC 2.3.1.179). Catalysed by 3-oxoacyl-[acyl-carrier-protein] synthase II: fabF (GGGNBK_06580), fabF (GGGNBK_16340).
2) Acetoacetyl-[acp] <=> (3R)-3-Hydroxybutanoyl-[acyl-carrier protein]. Reaction R04533.
3) (3R)-3-Hydroxybutanoyl-[acyl-carrier protein] <=> But-2-enoyl-[acyl-carrier protein]. Reaction R04428.
4) But-2-enoyl-[acyl-carrier protein] <=> Butyryl-[acp]. Butyryl-[acp] + NAD+ <=> But-2-enoyl-[acyl-carrier protein] + NADH + H+ (R04429, EC 1.3.1.9). Catalysed by enoyl-[acyl-carrier protein] reductase I: fabI (GGGNBK_17420). Alternatively: Butyryl-[acp] + NADP+ <=> But-2-enoyl-[acyl-carrier protein] + NADPH + H+ (R04430, EC 1.3.1.10, 1.3.1.104). Catalysed by enoyl-[acyl-carrier protein] reductase I: fabI; enoyl-[acyl-carrier protein] reductase III: fabL (GGGNBK_20395).
5) Butyryl-[acp] + Malonyl-[acyl-carrier protein] => 3-Oxohexanoyl-[acp]. Butyryl-[acp] + Malonyl-[acyl-carrier protein] <=> 3-Oxohexanoyl-[acp] + CO2 + Acyl-carrier protein (R04952, EC 2.3.1.179). Catalysed by 3-oxoacyl-[acyl-carrier-protein] synthase II: fabF.
6) 3-Oxohexanoyl-[acp] <=> (3R)-3-Hydroxyhexanoyl-[acyl-carrier protein]. Reaction R04953.
7) (3R)-3-Hydroxyhexanoyl-[acyl-carrier protein] <=> trans-Hex-2-enoyl-[acp]. Reaction R04954.
8) trans-Hex-2-enoyl-[acp] <=> Hexanoyl-[acp]. Hexanoyl-[acp] + NAD+ <=> trans-Hex-2-enoyl-[acp] + NADH + H+ (R04955, EC 1.3.1.9). Catalysed by enoyl-[acyl-carrier protein] reductase I: fabI. Alternatively: Hexanoyl-[acp] + NADP+ <=> trans-Hex-2-enoyl-[acp] + NADPH + H+ (R04956, EC 1.3.1.10, 1.3.1.104). Catalysed by enoyl-[acyl-carrier protein] reductase I: fabI; enoyl-[acyl-carrier protein] reductase III: fabL.
9) Hexanoyl-[acp] + Malonyl-[acyl-carrier protein] => 3-Oxooctanoyl-[acp]. Hexanoyl-[acp] + Malonyl-[acyl-carrier protein] <=> 3-Oxooctanoyl-[acp] + CO2 + Acyl-carrier protein (R04957, EC 2.3.1.179). Catalysed by 3-oxoacyl-[acyl-carrier-protein] synthase II: fabF.
10) 3-Oxooctanoyl-[acp] <=> (3R)-3-Hydroxyoctanoyl-[acyl-carrier protein]. Reaction R04536.
11) (3R)-3-Hydroxyoctanoyl-[acyl-carrier protein] <=> trans-Oct-2-enoyl-[acp]. Reaction R04537.
12) trans-Oct-2-enoyl-[acp] <=> Octanoyl-[acp]. Octanoyl-[acp] + NAD+ <=> trans-Oct-2-enoyl-[acp] + NADH + H+ (R04958, EC 1.3.1.9). Catalysed by enoyl-[acyl-carrier protein] reductase I: fabI. Alternatively: Octanoyl-[acp] + NADP+ <=> trans-Oct-2-enoyl-[acp] + NADPH + H+ (R04959, EC 1.3.1.10, 1.3.1.104). Catalysed by enoyl-[acyl-carrier protein] reductase I: fabI; enoyl-[acyl-carrier protein] reductase III: fabL.
13) Octanoyl-[acp] + Malonyl-[acyl-carrier protein] => 3-Oxodecanoyl-[acp]. Octanoyl-[acp] + Malonyl-[acyl-carrier protein] <=> 3-Oxodecanoyl-[acp] + CO2 + Acyl-carrier protein (R04960, EC 2.3.1.179). Catalysed by 3-oxoacyl-[acyl-carrier-protein] synthase II: fabF.
14) 3-Oxodecanoyl-[acp] <=> (3R)-3-Hydroxydecanoyl-[acyl-carrier protein]. Reaction R04534.
15) (3R)-3-Hydroxydecanoyl-[acyl-carrier protein] <=> trans-Dec-2-enoyl-[acp]. Reaction R04535.
16) trans-Dec-2-enoyl-[acp] <=> Decanoyl-[acp]. Decanoyl-[acp] + NAD+ <=> trans-Dec-2-enoyl-[acp] + NADH + H+ (R04961, EC 1.3.1.9). Catalysed by enoyl-[acyl-carrier protein] reductase I: fabI. Alternatively: Decanoyl-[acp] + NADP+ <=> trans-Dec-2-enoyl-[acp] + NADPH + H+ (R04962, EC 1.3.1.10, 1.3.1.104). Catalysed by enoyl-[acyl-carrier protein] reductase I: fabI; enoyl-[acyl-carrier protein] reductase III: fabL.
17) Decanoyl-[acp] + Malonyl-[acyl-carrier protein] => 3-Oxododecanoyl-[acp]. Decanoyl-[acp] + Malonyl-[acyl-carrier protein] <=> 3-Oxododecanoyl-[acp] + CO2 + Acyl-carrier protein (R04963, EC 2.3.1.179). Catalysed by 3-oxoacyl-[acyl-carrier-protein] synthase II: fabF.
18) 3-Oxododecanoyl-[acp] <=> (3R)-3-Hydroxydodecanoyl-[acyl-carrier protein]. Reaction R04964.
19) (3R)-3-Hydroxydodecanoyl-[acyl-carrier protein] <=> trans-Dodec-2-enoyl-[acp]. Reaction R04965.
20) trans-Dodec-2-enoyl-[acp] <=> Dodecanoyl-[acyl-carrier protein]. Dodecanoyl-[acyl-carrier protein] + NAD+ <=> trans-Dodec-2-enoyl-[acp] + NADH + H+ (R04724, EC 1.3.1.9). Catalysed by enoyl-[acyl-carrier protein] reductase I: fabI. Alternatively: Dodecanoyl-[acyl-carrier protein] + NADP+ <=> trans-Dodec-2-enoyl-[acp] + NADPH + H+ (R04725, EC 1.3.1.10, 1.3.1.104). Catalysed by enoyl-[acyl-carrier protein] reductase I: fabI; enoyl-[acyl-carrier protein] reductase III: fabL.
21) Dodecanoyl-[acyl-carrier protein] + Malonyl-[acyl-carrier protein] => 3-Oxotetradecanoyl-[acp]. Dodecanoyl-[acyl-carrier protein] + Malonyl-[acyl-carrier protein] <=> 3-Oxotetradecanoyl-[acp] + CO2 + Acyl-carrier protein (R04726, EC 2.3.1.179). Catalysed by 3-oxoacyl-[acyl-carrier-protein] synthase II: fabF.
22) 3-Oxotetradecanoyl-[acp] <=> (3R)-3-Hydroxytetradecanoyl-[acyl-carrier protein]. Reaction R04566.
23) (3R)-3-Hydroxytetradecanoyl-[acyl-carrier protein] <=> trans-Tetradec-2-enoyl-[acp]. Reaction R04568.
24) trans-Tetradec-2-enoyl-[acp] <=> Tetradecanoyl-[acp]. Tetradecanoyl-[acp] + NAD+ <=> trans-Tetradec-2-enoyl-[acp] + NADH + H+ (R04966, EC 1.3.1.9). Catalysed by enoyl-[acyl-carrier protein] reductase I: fabI. Alternatively: Tetradecanoyl-[acp] + NADP+ <=> trans-Tetradec-2-enoyl-[acp] + NADPH + H+ (R04967, EC 1.3.1.10, 1.3.1.104). Catalysed by enoyl-[acyl-carrier protein] reductase I: fabI; enoyl-[acyl-carrier protein] reductase III: fabL.
25) Tetradecanoyl-[acp] + Malonyl-[acyl-carrier protein] => 3-Oxohexadecanoyl-[acp]. Tetradecanoyl-[acp] + Malonyl-[acyl-carrier protein] <=> 3-Oxohexadecanoyl-[acp] + CO2 + Acyl-carrier protein (R04968, EC 2.3.1.179). Catalysed by 3-oxoacyl-[acyl-carrier-protein] synthase II: fabF.
26) 3-Oxohexadecanoyl-[acp] <=> (3R)-3-Hydroxypalmitoyl-[acyl-carrier protein]. Reaction R04543.
27) (3R)-3-Hydroxypalmitoyl-[acyl-carrier protein] <=> trans-Hexadec-2-enoyl-[acp]. Reaction R04544.
28) trans-Hexadec-2-enoyl-[acp] <=> Hexadecanoyl-[acp]. Hexadecanoyl-[acp] + NAD+ <=> trans-Hexadec-2-enoyl-[acp] + NADH + H+ (R04969, EC 1.3.1.9). Catalysed by enoyl-[acyl-carrier protein] reductase I: fabI. Alternatively: Hexadecanoyl-[acp] + NADP+ <=> trans-Hexadec-2-enoyl-[acp] + NADPH + H+ (R04970, EC 1.3.1.10, 1.3.1.104). Catalysed by enoyl-[acyl-carrier protein] reductase I: fabI; enoyl-[acyl-carrier protein] reductase III: fabL.

Further reactions:
  Acetyl-CoA <=> Malonyl-CoA. ATP + Acetyl-CoA + HCO3- <=> ADP + Orthophosphate + Malonyl-CoA (R00742, EC 6.4.1.2). Catalysed by acetyl-CoA carboxylase carboxyl transferase subunit alpha: accA (GGGNBK_15700); acetyl-CoA carboxylase carboxyl transferase subunit beta: accD (GGGNBK_15705); acetyl-CoA carboxylase biotin carboxyl carrier protein: GGGNBK_07275, GGGNBK_15465.
  Malonyl-CoA => Malonyl-[acyl-carrier protein]. Malonyl-CoA + Acyl-carrier protein <=> CoA + Malonyl-[acyl-carrier protein] (R01626, EC 2.3.1.39). Catalysed by [acyl-carrier-protein] S-malonyltransferase: fabD (GGGNBK_07660).
  Acyl-[acyl-carrier protein] + Malonyl-[acyl-carrier protein] => 3-Oxoacyl-[acyl-carrier protein]. Acyl-[acyl-carrier protein] + Malonyl-[acyl-carrier protein] <=> 3-Oxoacyl-[acyl-carrier protein] + CO2 + Acyl-carrier protein (R02768, EC 2.3.1.179). Catalysed by 3-oxoacyl-[acyl-carrier-protein] synthase II: fabF.
  trans-2,3-Dehydroacyl-[acyl-carrier protein] <=> Acyl-[acyl-carrier protein]. Acyl-[acyl-carrier protein] + NAD+ <=> trans-2,3-Dehydroacyl-[acyl-carrier protein] + NADH + H+ (R01403, EC 1.3.1.9). Catalysed by enoyl-[acyl-carrier protein] reductase I: fabI.
  trans-2,3-Dehydroacyl-[acyl-carrier protein] <=> Acyl-[acyl-carrier protein]. Acyl-[acyl-carrier protein] + NADP+ <=> trans-2,3-Dehydroacyl-[acyl-carrier protein] + NADPH + H+ (R01404, EC 1.3.1.10, 1.3.1.104). Catalysed by enoyl-[acyl-carrier protein] reductase I: fabI; enoyl-[acyl-carrier protein] reductase III: fabL.
  Hexadecanoyl-[acp] + Malonyl-[acyl-carrier protein] => 3-Oxostearoyl-[acp]. Hexadecanoyl-[acp] + Malonyl-[acyl-carrier protein] <=> 3-Oxostearoyl-[acp] + Acyl-carrier protein + CO2 (R07762, EC 2.3.1.179). Catalysed by 3-oxoacyl-[acyl-carrier-protein] synthase II: fabF.
  (2E)-Octadecenoyl-[acp] <=> Octadecanoyl-[acyl-carrier protein]. (2E)-Octadecenoyl-[acp] + NADH + H+ <=> Octadecanoyl-[acyl-carrier protein] + NAD+ (R07765, EC 1.3.1.9). Catalysed by enoyl-[acyl-carrier protein] reductase I: fabI.

Name of this pathway: Fatty acid biosynthesis - Sporosarcina sp. ANT_H38
KEGG pathway spoh00061
Class: Metabolism > Lipid metabolism

Modules complete in this genome:
  Fatty acid biosynthesis, elongation (M00083)
